model_synecho (BioSystemsUM/biomeneco), a genome-scale metabolic model of an organism or community that the file does not name: subsystems with one or two reactions

N-Glycan biosynthesis
1. GDP-mannose + Dolichyl phosphate => GDP + Dolichyl phosphate D-mannose, EC 2.4.1.83
   Dolichyl phosphate + GDP-mannose -> Dolichyl phosphate D-mannose + GDP  (cytoplasmic)
   Genes: WP_010873051.1 or WP_010872690.1

Monoterpenoid biosynthesis
1. 1,6,6-Trimethyl-2,7-dioxabicyclo[3.2.2]nonan-3-one => 4,5-Dihydro-5,5-dimethyl-4-(3-oxobutyl)furan-2(3H)-one
   1,6,6-Trimethyl-2,7-dioxabicyclo[3.2.2]nonan-3-one -> 4,5-Dihydro-5,5-dimethyl-4-(3-oxobutyl)furan-2(3H)-one  (cytoplasmic)

Teichoic acid biosynthesis
1. di-trans,poly-cis-Undecaprenyl diphosphate + H2O => di-trans,poly-cis-Undecaprenyl phosphate + Orthophosphate, EC 3.6.1.27
   di-trans,poly-cis-Undecaprenyl diphosphate + H2O -> di-trans,poly-cis-Undecaprenyl phosphate + Orthophosphate  (cytoplasmic)
   Genes: WP_010873439.1

Novobiocin biosynthesis
1. Decarbamoylnovobiocin + Carbamoyl phosphate <=> Novobiocin + Orthophosphate, EC 2.1.3.12
   Decarbamoylnovobiocin + Carbamoyl phosphate <-> Novobiocin + Orthophosphate + H+  (cytoplasmic)
   Genes: WP_010872889.1
2. L-Tyrosine + 2-Oxoglutarate <=> 3-(4-Hydroxyphenyl)pyruvate + L-Glutamate, EC 2.6.1.57, 2.6.1.5, 2.6.1.1, 2.6.1.9
   L-Tyrosine + 2-Oxoglutarate <-> 3-(4-Hydroxyphenyl)pyruvate + L-Glutamate  (cytoplasmic)
   Genes: WP_010873487.1 or WP_228670064.1 or WP_014407103.1

Linoleic acid metabolism
1. Linoleate + Oxygen => (9Z,11E)-(13S)-13-Hydroperoxyoctadeca-9,11-dienoic acid, EC 1.3.1.9
   Oxygen + Linoleate + H+ -> (9Z,11E)-(13S)-13-Hydroperoxyoctadeca-9,11-dienoic acid  (cytoplasmic)
   Genes: WP_014407072.1

Biosynthesis of various other secondary metabolites
1. 3alpha-Hydroxy-3,5-dihydromonacolin L acid <=> Monacolin L acid + H2O, EC 1.14.14.124
   3alpha-Hydroxy-3,5-dihydromonacolin L acid <-> Monacolin L acid + H2O  (cytoplasmic)
2. Fumiquinazoline C <=> Fumiquinazoline D
   Fumiquinazoline C <-> Fumiquinazoline D  (cytoplasmic)

Diterpenoid biosynthesis
1. ent-Cassa-12,15-diene + 3 [Reduced NADPH---hemoprotein reductase] + 3 Oxygen <=> ent-3beta-Hydroxycassa-12,15-dien-2-one + 3 [Oxidized NADPH---hemoprotein reductase] + 4 H2O, EC 1.4.3.4
   3 Oxygen + ent-Cassa-12,15-diene + 3 [Reduced NADPH---hemoprotein reductase] <-> 3 [Oxidized NADPH---hemoprotein reductase] + ent-3beta-Hydroxycassa-12,15-dien-2-one + 4 H2O  (cytoplasmic)
   Genes: WP_010873371.1

Steroid degradation
1. 9alpha-Hydroxyandrosta-1,4-diene-3,17-dione <=> 3-Hydroxy-9,10-secoandrosta-1,3,5(10)-triene-9,17-dione
   9alpha-Hydroxyandrosta-1,4-diene-3,17-dione <-> 3-Hydroxy-9,10-secoandrosta-1,3,5(10)-triene-9,17-dione  (cytoplasmic)

Atrazine degradation
1. H2O + Urea + 2 H+ => CO2 + 2 Ammonia, EC 3.5.1.5
   H2O + 2 H+ + Urea -> 2 Ammonia + CO2  (cytoplasmic)
   Genes: WP_010872479.1 or WP_010873106.1 or WP_010871711.1
2. 1-Carboxybiuret <=> Biuret + CO2
   1-Carboxybiuret <-> CO2 + Biuret  (cytoplasmic)

Tropane, piperidine and pyridine alkaloid biosynthesis
1. L-Glutamate + Phenylpyruvate => 2-Oxoglutarate + L-Phenylalanine, EC 2.6.1.57, 2.6.1.5, 2.6.1.1, 2.6.1.9
   Phenylpyruvate + L-Glutamate -> L-Phenylalanine + 2-Oxoglutarate  (cytoplasmic)
   Genes: WP_014407103.1 or WP_010873487.1 or WP_228670064.1
2. L-2-Aminoadipate 6-semialdehyde => (S)-2,3,4,5-Tetrahydropyridine-2-carboxylate + H2O, EC 1.2.1.31, 1.4.1.18
   L-2-Aminoadipate 6-semialdehyde -> H2O + H+ + (S)-2,3,4,5-Tetrahydropyridine-2-carboxylate  (cytoplasmic)

Styrene degradation
1. Acrylonitrile + 2 H2O <=> Acrylic acid + Ammonia, EC 3.5.5.7
   Acrylonitrile + 2 H2O <-> Ammonia + Acrylic acid  (cytoplasmic)
   Genes: WP_014407149.1

Carbapenem biosynthesis
1. ATP + L-Glutamate <=> ADP + L-Glutamyl 5-phosphate, EC 2.7.2.11
   ATP + L-Glutamate <-> ADP + L-Glutamyl 5-phosphate  (cytoplasmic)
   Genes: WP_010871725.1
2. L-Glutamate 5-semialdehyde + Orthophosphate + NADP+ => L-Glutamyl 5-phosphate + NADPH + H+, EC 1.2.1.41
   NADPH + L-Glutamyl 5-phosphate + H+ -> L-Glutamate 5-semialdehyde + NADP+ + Orthophosphate  (cytoplasmic)
   Genes: WP_010873626.1 or WP_010873533.1

Fluorobenzoate degradation
1. 5-Fluoromuconolactone + H2O => 2-Maleylacetate + Hydrofluoric acid, EC 3.1.1.45
   5-Fluoromuconolactone + H2O -> Hydrofluoric acid + 2-Maleylacetate + H+  (cytoplasmic)
   Genes: WP_010871818.1
2. 4-Fluoromuconolactone + H2O => 2-Maleylacetate + Hydrofluoric acid, EC 3.1.1.45
   H2O + 4-Fluoromuconolactone -> Hydrofluoric acid + 2-Maleylacetate + H+  (cytoplasmic)
   Genes: WP_010871818.1

Fatty acid elongation
1. Acetyl-CoA + Butanoyl-CoA <=> CoA + 3-Oxohexanoyl-CoA, EC 2.3.1.9, 2.3.1.16
   Butanoyl-CoA + Acetyl-CoA <-> 3-Oxohexanoyl-CoA + CoA  (cytoplasmic)
   Genes: WP_223211359.1

Insect hormone biosynthesis
1. 2-trans,6-trans-Farnesal + NAD+ + H2O => Farnesoic acid + NADH + H+, EC 1.2.1.3
   2-trans,6-trans-Farnesal + NAD+ + H2O -> NADH + Farnesoic acid + H+  (cytoplasmic)
   Genes: WP_010873792.1

Nitrotoluene degradation
1. 4 4-Hydroxylamino-2,6-dinitrotoluene + Oxygen => 2 2,2',6,6'-Tetranitro-4,4'-azoxytoluene + 4 H2O
   Oxygen + 4 4-Hydroxylamino-2,6-dinitrotoluene -> 2 2,2',6,6'-Tetranitro-4,4'-azoxytoluene + 4 H2O  (cytoplasmic)

alpha-Linolenic acid metabolism
1. 3-Hexenal + NADH + H+ <=> 3-Hexenol + NAD+, EC 1.1.1.1
   3-Hexenal + NADH + H+ <-> 3-Hexenol + NAD+  (cytoplasmic)
   Genes: WP_010871793.1
2. (9Z,15Z)-(13S)-12,13-Epoxyoctadeca-9,11,15-trienoic acid + H2O <=> 9-Hydroxy-12-oxo-10(E),15(Z)-octadecadienoic acid
   (9Z,15Z)-(13S)-12,13-Epoxyoctadeca-9,11,15-trienoic acid + H2O <-> 9-Hydroxy-12-oxo-10(E),15(Z)-octadecadienoic acid  (cytoplasmic)

Biosynthesis of vancomycin group antibiotics
1. dTDP-glucose => dTDP-4-oxo-6-deoxy-D-glucose + H2O, EC 4.2.1.46
   dTDP-glucose -> dTDP-4-oxo-6-deoxy-D-glucose + H2O  (cytoplasmic)
   Genes: WP_010873746.1 or WP_010871541.1

Acarbose and validamycin biosynthesis
1. dTTP + D-Glucose 1-phosphate <=> Diphosphate + dTDP-glucose, EC 2.7.7.24
   dTTP + D-Glucose 1-phosphate + H+ <-> Diphosphate + dTDP-glucose  (cytoplasmic)
   Genes: WP_014407137.1
2. dTDP-glucose => dTDP-4-oxo-6-deoxy-D-glucose + H2O, EC 4.2.1.46
   dTDP-glucose -> dTDP-4-oxo-6-deoxy-D-glucose + H2O  (cytoplasmic)
   Genes: WP_010873746.1 or WP_010871541.1

Biosynthesis of various antibiotics
1. L-Serine + Acetyl-CoA <=> O-Acetyl-L-serine + CoA, EC 2.3.1.30
   L-Serine + Acetyl-CoA <-> O-Acetyl-L-serine + CoA  (cytoplasmic)
   Genes: WP_010872790.1
2. L-Dihydroanticapsin + NAD+ <=> L-Anticapsin + NADH + H+, EC 1.1.1.385
   L-Dihydroanticapsin + NAD+ <-> L-Anticapsin + NADH + H+  (cytoplasmic)
   Genes: WP_010872685.1

Biosynthesis of siderophore group nonribosomal peptides
1. Chorismate <=> Isochorismate, EC 5.4.4.2
   Chorismate <-> Isochorismate  (cytoplasmic)
   Genes: WP_010872754.1

beta-Alanine metabolism
1. H2O + NAD+ + 3-Aminopropanal => NADH + 2 H+ + beta-Alanine, EC 1.2.1.19, 1.2.1.5, 1.2.1.3
   3-Aminopropanal + NAD+ + H2O -> beta-Alanine + NADH + 2 H+  (cytoplasmic)
   Genes: WP_010873792.1

Sesquiterpenoid and triterpenoid biosynthesis
1. Squalene + H2O => Diplopterol, EC 4.2.1.129
   Squalene + H2O -> Diplopterol  (cytoplasmic)
   Genes: WP_010872605.1
2. Squalene => Diploptene, EC 5.4.99.17
   Squalene -> Diploptene  (cytoplasmic)
   Genes: WP_010872605.1

Naphthalene degradation
1. 1-Hydroxymethylnaphthalene + NAD+ <=> 1-Naphthaldehyde + NADH + H+, EC 1.1.1.1
   1-Hydroxymethylnaphthalene + NAD+ <-> 1-Naphthaldehyde + NADH + H+  (cytoplasmic)
   Genes: WP_010871793.1
2. (2-Naphthyl)methanol + NAD+ <=> 2-Naphthaldehyde + NADH + H+, EC 1.1.1.1
   (2-Naphthyl)methanol + NAD+ <-> 2-Naphthaldehyde + NADH + H+  (cytoplasmic)
   Genes: WP_010871793.1

Neomycin, kanamycin and gentamicin biosynthesis
1. ATP + D-Glucose <=> ADP + D-Glucose 6-phosphate, EC 2.7.1.1, 2.7.1.2
   D-Glucose + ATP <-> ADP + D-Glucose 6-phosphate + H+  (cytoplasmic)
   Genes: WP_010873261.1 or WP_010873839.1

Penicillin and cephalosporin biosynthesis
1. (7R)-7-(4-Carboxybutanamido)cephalosporanate + H2O <=> 7-Aminocephalosporanic acid + Glutarate, EC 3.5.1.93
   (7R)-7-(4-Carboxybutanamido)cephalosporanate + H2O <-> 7-Aminocephalosporanic acid + Glutarate  (cytoplasmic)
   Genes: WP_010873326.1
2. Penicillin + H2O => Penicilloic acid, EC 3.5.2.6
   H2O + Penicillin -> Penicilloic acid  (cytoplasmic)
   Genes: WP_010873916.1

Aflatoxin biosynthesis
1. ATP + Acetyl-CoA + HCO3- => ADP + Orthophosphate + Malonyl-CoA, EC 6.4.1.2
   ATP + HCO3- + Acetyl-CoA -> ADP + Orthophosphate + Malonyl-CoA + H+  (cytoplasmic)
   Genes: WP_010873525.1

Cutin, suberine and wax biosynthesis
1. Long-chain aldehyde => Alkane + CO, EC 4.1.99.5
   Long-chain aldehyde -> CO + Alkane  (cytoplasmic)
   Genes: WP_010873444.1

Non enzymatic
1. 2 2,3,6-Trihydroxypyridine + 2 Oxygen => Blue pigment + 2 Hydrogen peroxide
   2 Oxygen + 2 2,3,6-Trihydroxypyridine -> Blue pigment + 2 Hydrogen peroxide  (cytoplasmic)
2. 2 3-Hydroxyanthranilate + 4 Oxygen => Cinnavalininate + 2 Superoxide + 2 Hydrogen peroxide + 2 H+, EC 1.11.1.21, 1.11.1.6
   2 3-Hydroxyanthranilate + 4 Oxygen -> Cinnavalininate + 2 Hydrogen peroxide + 2 Superoxide + 2 H+  (cytoplasmic)
   Genes: WP_020861737.1

Caprolactam degradation
1. 6-Hydroxyhexan-6-olide => Adipate semialdehyde
   6-Hydroxyhexan-6-olide -> Adipate semialdehyde  (cytoplasmic)
2. 6-Hydroxyhexanoic acid + NADP+ <=> Adipate semialdehyde + NADPH + H+, EC 1.1.1.2
   NADP+ + 6-Hydroxyhexanoic acid <-> NADPH + Adipate semialdehyde + H+  (cytoplasmic)
   Genes: WP_020862295.1 or WP_010874320.1

Steroid hormone biosynthesis
1. Estrone + H+ + Oxygen + NADPH => 16alpha-Hydroxyestrone + NADP+ + H2O, EC 3.1.1.7, 3.1.1.8
   Oxygen + NADPH + Estrone + H+ -> NADP+ + 16alpha-Hydroxyestrone + H2O  (cytoplasmic)
   Genes: WP_011153794.1

Benzoxazinoid biosynthesis
1. Indoleglycerol phosphate <=> Indole + D-Glyceraldehyde 3-phosphate, EC 4.1.2.8, 4.2.1.20
   Indoleglycerol phosphate <-> D-Glyceraldehyde 3-phosphate + Indole  (cytoplasmic)
   Genes: WP_010871502.1 or WP_010874061.1

Biosynthesis of ansamycins
1. Aminofructose 6-phosphate + D-Ribose 5-phosphate <=> Iminoerythrose 4-phosphate + Sedoheptulose 7-phosphate, EC 2.2.1.1
   D-Ribose 5-phosphate + Aminofructose 6-phosphate <-> Iminoerythrose 4-phosphate + Sedoheptulose 7-phosphate  (cytoplasmic)
   Genes: WP_010871940.1

Toluene degradation
1. 3-Chloro-2-methylmaleylacetate => 3-Chloro-2-methyldienelactone + H2O, EC 3.1.1.45
   3-Chloro-2-methylmaleylacetate -> 3-Chloro-2-methyldienelactone + H2O  (cytoplasmic)
   Genes: WP_010871818.1
2. 2-Chloro-5-methyl-cis-dienelactone + H2O <=> 2-Chloro-5-methylmaleylacetate, EC 3.1.1.45
   2-Chloro-5-methyl-cis-dienelactone + H2O <-> 2-Chloro-5-methylmaleylacetate + H+  (cytoplasmic)
   Genes: WP_010871818.1

Biosynthesis of type II polyketide products
1. Tetrangomycin => Tetrangulol + H2O
   Tetrangomycin -> Tetrangulol + H2O  (cytoplasmic)